A KEGG organism pathway
Organism: Clostridium gasigenes (Prokaryotes > Bacteria > Clostridia > Clostridium) (part 2 of 2)
Projected from a reference pathway through KEGG orthologs, so not all of it need apply to this organism.

Further reactions
- Indoleglycerol phosphate <=> L-Tryptophan. L-Serine + Indoleglycerol phosphate <=> L-Tryptophan + D-Glyceraldehyde 3-phosphate + H2O (R02722, EC 4.2.1.20). Catalysed by tryptophan synthase beta chain: trpB.
- L-Arogenate <=> L-Phenylalanine. L-Arogenate <=> L-Phenylalanine + H2O + CO2 (R00691, EC 4.2.1.51). Catalysed by chorismate mutase / prephenate dehydratase: pheA.
- L-Glutamate + L-Cysteine => gamma-L-Glutamyl-L-cysteine. ATP + L-Glutamate + L-Cysteine <=> ADP + Orthophosphate + gamma-L-Glutamyl-L-cysteine (R00894, EC 6.3.2.2). Catalysed by glutamate---cysteine ligase: gshAB (J1C67_12735).
- trans,trans-Farnesyl diphosphate <=> di-trans,poly-cis-Undecaprenyl diphosphate. trans,trans-Farnesyl diphosphate + 8 Isopentenyl diphosphate <=> di-trans,poly-cis-Undecaprenyl diphosphate + 8 Diphosphate (R06447, EC 2.5.1.31). Catalysed by undecaprenyl diphosphate synthase: J1C67_01980, J1C67_17155.
- Acyl-carrier protein + Malonyl-CoA <=> Malonyl-[acyl-carrier protein]. Malonyl-CoA + Acyl-carrier protein <=> CoA + Malonyl-[acyl-carrier protein] (R01626, EC 2.3.1.39). Catalysed by [acyl-carrier-protein] S-malonyltransferase: fabD (J1C67_17690).
- Acetyl-CoA <=> Malonyl-CoA. ATP + Acetyl-CoA + HCO3- <=> ADP + Orthophosphate + Malonyl-CoA (R00742, EC 6.4.1.2). Catalysed by acetyl-CoA carboxylase, biotin carboxylase subunit: J1C67_17665; acetyl-CoA carboxylase carboxyl transferase subunit alpha: J1C67_17655; acetyl-CoA carboxylase carboxyl transferase subunit beta: J1C67_17660; acetyl-CoA carboxylase biotin carboxyl carrier protein: accB (J1C67_17675).
- Acetaldehyde <=> Acetate. Acetaldehyde + NAD+ + H2O <=> Acetate + NADH + H+ (R00710, EC 1.2.1.3). Catalysed by aldehyde dehydrogenase (NAD+): J1C67_04200, J1C67_16445.
- cis-beta-D-Glucosyl-2-hydroxycinnamate <=> cis-2-Hydroxycinnamate. cis-beta-D-Glucosyl-2-hydroxycinnamate + H2O <=> cis-2-Hydroxycinnamate + D-Glucose (R04998, EC 3.2.1.21). Catalysed by beta-glucosidase: J1C67_11850.
- Malonyl-CoA <=> Dodecanoyl-[acyl-carrier protein]. Malonyl-CoA + Acetyl-CoA <=> Dodecanoyl-[acyl-carrier protein] (R11671). Catalysed by 3-oxoacyl-[acyl-carrier protein] reductase: fabG (J1C67_09675), J1C67_13995, fabG (J1C67_17685); [acyl-carrier-protein] S-malonyltransferase: fabD.
- L-Aspartate <=> Oxaloacetate. L-Aspartate + 2-Oxoglutarate <=> Oxaloacetate + L-Glutamate (R00355, EC 2.6.1.1). Catalysed by aspartate aminotransferase: J1C67_01085, J1C67_06780.
- Phosphoenolpyruvate + Glycerone <=> Pyruvate + Glycerone phosphate (R01012, EC 2.7.1.121). Catalysed by phosphoenolpyruvate---glycerone phosphotransferase subunit DhaK: dhaK (J1C67_06570).
- Pyruvate <=> Phosphoenolpyruvate. ATP + Pyruvate <=> ADP + Phosphoenolpyruvate (R00200, EC 2.7.1.40). Catalysed by pyruvate kinase: pyk (J1C67_03190), pyk (J1C67_07615), J1C67_12715.
- Pyruvate <=> Acetyl-CoA. 2 Reduced ferredoxin + Acetyl-CoA + CO2 + 2 H+ <=> 2 Oxidized ferredoxin + Pyruvate + CoA (R01196, EC 1.2.7.1). Catalysed by pyruvate-ferredoxin/flavodoxin oxidoreductase: nifJ (J1C67_01100).
- 4-Coumarate <=> 4-Hydroxystyrene. 4-Coumarate <=> 4-Hydroxystyrene + CO2 (R02952, EC 4.1.1.102). Catalysed by flavin prenyltransferase: J1C67_11325.
- Sinapyl alcohol <=> Syringyl lignin (R03919, EC 1.11.1.21). Catalysed by catalase-peroxidase: katG (J1C67_10955).
- L-Tyrosine <=> 3-(4-Hydroxyphenyl)pyruvate. L-Tyrosine + 2-Oxoglutarate <=> 3-(4-Hydroxyphenyl)pyruvate + L-Glutamate (R00734, EC 2.6.1.1, 2.6.1.9). Catalysed by aspartate aminotransferase: J1C67_01085, J1C67_06780; histidinol-phosphate aminotransferase: hisC, J1C67_07545.
- Coniferyl alcohol <=> Guaiacyl lignin (R02596, EC 1.11.1.21). Catalysed by catalase-peroxidase: katG.
- 4-Coumaryl alcohol <=> p-Hydroxyphenyl lignin (R04007, EC 1.11.1.21). Catalysed by catalase-peroxidase: katG.
- Dimethylallyl diphosphate <=> tRNA containing 6-isopentenyladenosine. Dimethylallyl diphosphate + tRNA adenine <=> Diphosphate + tRNA containing 6-isopentenyladenosine (R01122, EC 2.5.1.75). Catalysed by tRNA dimethylallyltransferase: miaA (J1C67_15220).
- L-Glutamate <=> 2-Oxoglutarate. 2 L-Glutamate + NADP+ <=> L-Glutamine + 2-Oxoglutarate + NADPH + H+ (R00114, EC 1.4.1.13). Catalysed by glutamate synthase (NADPH) large chain: gltB (J1C67_12960); glutamate synthase (NADPH) small chain: gltA (J1C67_10720), J1C67_12570, J1C67_12965.
- L-Glutamate <=> L-Glutamyl 5-phosphate. ATP + L-Glutamate <=> ADP + L-Glutamyl 5-phosphate (R00239, EC 2.7.2.11). Catalysed by glutamate 5-kinase: proB (J1C67_05815).
- L-Glutamate <=> N-Acetyl-L-glutamate. Acetyl-CoA + L-Glutamate <=> CoA + N-Acetyl-L-glutamate (R00259, EC 2.3.1.1). Catalysed by glutamate N-acetyltransferase / amino-acid N-acetyltransferase: argJ (J1C67_10245).
- N-Acetyl-L-glutamate <=> N-Acetyl-L-glutamate 5-phosphate. ATP + N-Acetyl-L-glutamate <=> ADP + N-Acetyl-L-glutamate 5-phosphate (R02649, EC 2.7.2.8). Catalysed by acetylglutamate kinase: argB (J1C67_10240).
- 3-Phospho-D-glycerate <=> 3-Phospho-D-glyceroyl phosphate. ATP + 3-Phospho-D-glycerate <=> ADP + 3-Phospho-D-glyceroyl phosphate (R01512, EC 2.7.2.3). Catalysed by phosphoglycerate kinase: J1C67_10530.
- 3-Phospho-D-glycerate <=> 3-Phosphonooxypyruvate. 3-Phospho-D-glycerate + NAD+ <=> 3-Phosphonooxypyruvate + NADH + H+ (R01513, EC 1.1.1.95). Catalysed by D-3-phosphoglycerate dehydrogenase / 2-oxoglutarate reductase: J1C67_06645.
- L-Serine <=> Pyruvate. L-Serine <=> Pyruvate + Ammonia (R00220, EC 4.3.1.17, 4.3.1.19). Catalysed by L-serine dehydratase: sdaAB (J1C67_10285), sdaAA (J1C67_11505), sdaAB (J1C67_11510); threonine dehydratase: J1C67_15115.
- L-Cystathionine <=> L-Homocysteine. L-Cystathionine + H2O <=> L-Homocysteine + Ammonia + Pyruvate (R01286, EC 4.4.1.13). Catalysed by cysteine-S-conjugate beta-lyase: J1C67_04435, J1C67_18510, J1C67_18525.
- L-Homocysteine <=> L-Methionine. 5-Methyltetrahydrofolate + L-Homocysteine <=> Tetrahydrofolate + L-Methionine (R00946, EC 2.1.1.13). Catalysed by 5-methyltetrahydrofolate--homocysteine methyltransferase: metH (J1C67_02395).
- 2-(2'-Methylthio)ethylmalic acid <=> 3-(2'-Methylthio)ethylmalic acid (R08620, EC 4.2.1.170). Catalysed by 3-isopropylmalate/(R)-2-methylmalate dehydratase large subunit: leuC.
- 2-Oxo-5-methylthiopentanoic acid <=> Homomethionine. 2-Oxo-5-methylthiopentanoic acid + L-Amino acid <=> Homomethionine + 2-Oxo acid (R08622, EC 2.6.1.-). Catalysed by branched-chain amino acid aminotransferase: J1C67_01075, J1C67_01420.
- D-Glycerate <=> 2-Phospho-D-glycerate. D-Glycerate + ATP <=> 2-Phospho-D-glycerate + ADP (R08572, EC 2.7.1.165). Catalysed by glycerate 2-kinase: J1C67_18270.
- 2-Phospho-D-glycerate <=> Phosphoenolpyruvate. 2-Phospho-D-glycerate <=> Phosphoenolpyruvate + H2O (R00658, EC 4.2.1.11). Catalysed by enolase 1/2/3: eno (J1C67_10670).
- 2-Phospho-D-glycerate <=> 3-Phospho-D-glycerate (R01518, EC 5.4.2.12). Catalysed by 2,3-bisphosphoglycerate-independent phosphoglycerate mutase: J1C67_10590.
- Ammonia <=> Carbamoyl phosphate. ATP + Ammonia + HCO3- <=> ADP + Carbamoyl phosphate + H2O (R00150, EC 2.7.2.2). Catalysed by carbamate kinase: arcC (J1C67_15805).
- Ammonia <=> L-Glutamine. L-Glutamine + H2O <=> L-Glutamate + Ammonia (R00256, EC 3.5.1.2, 6.3.5.5). Catalysed by glutaminase: glsA (J1C67_13015); carbamoyl-phosphate synthase large subunit: carB; carbamoyl-phosphate synthase small subunit: carA.
- L-Proline <=> (S)-1-Pyrroline-5-carboxylate. L-Proline + NAD+ <=> (S)-1-Pyrroline-5-carboxylate + NADH + H+ (R01248, EC 1.5.1.2). Catalysed by pyrroline-5-carboxylate reductase: proC (J1C67_06240).
- L-Proline <=> (S)-1-Pyrroline-5-carboxylate. L-Proline + NADP+ <=> (S)-1-Pyrroline-5-carboxylate + NADPH + H+ (R01251, EC 1.5.1.2). Catalysed by pyrroline-5-carboxylate reductase: proC.
- ATP + Glycerol <=> ADP + sn-Glycerol 3-phosphate (R00847, EC 2.7.1.30). Catalysed by glycerol kinase: glpK (J1C67_02120).
- Links Glycerol and Glycerone. Glycerol + NAD+ <=> Glycerone + NADH + H+ (R01034, EC 1.1.1.6). Catalysed by glycerol dehydrogenase: J1C67_12315.
- ADP <=> ATP. ATP + H2O <=> ADP + Orthophosphate (R00086, EC 3.6.1.15). Catalysed by nucleoside-triphosphatase: J1C67_16270.
- Links D-Glyceraldehyde and D-Glycerate. D-Glyceraldehyde + NAD+ + H2O <=> D-Glycerate + NADH + H+ (R01752, EC 1.2.1.3). Catalysed by aldehyde dehydrogenase (NAD+): J1C67_04200, J1C67_16445.
- CDP-diacylglycerol <=> Phosphatidylserine. CDP-diacylglycerol + L-Serine <=> CMP + Phosphatidylserine (R01800, EC 2.7.8.8). Catalysed by CDP-diacylglycerol---serine O-phosphatidyltransferase: pssA (J1C67_08050), pssA (J1C67_10425).
- Phosphatidylserine <=> Phosphatidylethanolamine. Phosphatidylserine <=> Phosphatidylethanolamine + CO2 (R02055, EC 4.1.1.65). Catalysed by phosphatidylserine decarboxylase: J1C67_05915.
- Phosphatidate <=> CDP-diacylglycerol. CTP + Phosphatidate <=> Diphosphate + CDP-diacylglycerol (R01799, EC 2.7.7.41). Catalysed by phosphatidate cytidylyltransferase: J1C67_17150.
- Phosphatidate <=> 1-Acyl-sn-glycerol 3-phosphate. Phosphatidate + CoA <=> 1-Acyl-sn-glycerol 3-phosphate + Acyl-CoA (R02241, EC 2.3.1.51). Catalysed by 1-acyl-sn-glycerol-3-phosphate acyltransferase: J1C67_00285, J1C67_06475, J1C67_10460.
- Phosphatidylcholine <=> 1,2-Diacyl-sn-glycerol. Phosphatidylcholine + H2O <=> 1,2-Diacyl-sn-glycerol + Choline phosphate (R01312, EC 3.1.4.3). Catalysed by phospholipase C / alpha-toxin: J1C67_02365.
- 1,2-Diacyl-sn-glycerol <=> Phosphatidate. ATP + 1,2-Diacyl-sn-glycerol <=> ADP + Phosphatidate (R02240, EC 2.7.1.107). Catalysed by diacylglycerol kinase (ATP): J1C67_00530; diacylglycerol kinase (ATP): J1C67_10430.
- Phosphatidylethanolamine <=> 1,2-Diacyl-sn-glycerol. Phosphatidylethanolamine + H2O <=> 1,2-Diacyl-sn-glycerol + Ethanolamine phosphate (R02052, EC 3.1.4.3). Catalysed by phospholipase C / alpha-toxin: J1C67_02365.
- ADP <=> ATP. ATP + NDP <=> ADP + Nucleoside triphosphate (R00331, EC 2.7.4.6). Catalysed by nucleoside-diphosphate kinase: ndk (J1C67_00405).
- L-Glutamate 5-semialdehyde <=> L-Glutamyl 5-phosphate. L-Glutamate 5-semialdehyde + Orthophosphate + NADP+ <=> L-Glutamyl 5-phosphate + NADPH + H+ (R03313, EC 1.2.1.41). Catalysed by glutamate-5-semialdehyde dehydrogenase: J1C67_05810.
- N-Acetyl-L-glutamate 5-semialdehyde <=> N-Acetyl-L-glutamate 5-phosphate. N-Acetyl-L-glutamate 5-semialdehyde + Orthophosphate + NADP+ <=> N-Acetyl-L-glutamate 5-phosphate + NADPH + H+ (R03443, EC 1.2.1.38). Catalysed by N-acetyl-gamma-glutamyl-phosphate reductase: J1C67_10250.
- S-Adenosylmethioninamine + Putrescine <=> Spermidine. S-Adenosylmethioninamine + Putrescine <=> 5'-Methylthioadenosine + Spermidine (R01920, EC 2.5.1.16). Catalysed by spermidine synthase: speE (J1C67_16080).
- sn-Glycerol 3-phosphate <=> Glycerone phosphate. sn-Glycerol 3-phosphate + NAD+ <=> Glycerone phosphate + NADH + H+ (R00842, EC 1.1.1.94). Catalysed by glycerol-3-phosphate dehydrogenase (NAD(P)+): J1C67_17440.
- sn-Glycerol 3-phosphate <=> Glycerone phosphate. sn-Glycerol 3-phosphate + NADP+ <=> Glycerone phosphate + NADPH + H+ (R00844, EC 1.1.1.94). Catalysed by glycerol-3-phosphate dehydrogenase (NAD(P)+): J1C67_17440.
- sn-Glycerol 3-phosphate <=> Glycerone phosphate. sn-Glycerol 3-phosphate + FAD <=> Glycerone phosphate + FADH2 (R00848, EC 1.1.5.3). Catalysed by glycerol-3-phosphate dehydrogenase: J1C67_02105, J1C67_15945.
- D-Ribulose 5-phosphate <=> D-Xylulose 5-phosphate (R01529, EC 5.1.3.1). Catalysed by ribulose-phosphate 3-epimerase: J1C67_17350.
- D-Fructose 6-phosphate <=> D-Fructose 1,6-bisphosphate. ATP + D-Fructose 6-phosphate <=> ADP + D-Fructose 1,6-bisphosphate (R00756, EC 2.7.1.11). Catalysed by 6-phosphofructokinase 1: pfkA (J1C67_07610); ATP-dependent phosphofructokinase / diphosphate-dependent phosphofructokinase: J1C67_01195, J1C67_13320.
- D-Fructose 1,6-bisphosphate <=> Glycerone phosphate + D-Glyceraldehyde 3-phosphate (R01068, EC 4.1.2.13). Catalysed by fructose-bisphosphate aldolase, class II: fba (J1C67_10380).
- D-Glyceraldehyde 3-phosphate <=> Glycerone phosphate (R01015, EC 5.3.1.1). Catalysed by triosephosphate isomerase (TIM): J1C67_10535.
- D-Glyceraldehyde 3-phosphate <=> 3-Phospho-D-glyceroyl phosphate. D-Glyceraldehyde 3-phosphate + Orthophosphate + NAD+ <=> 3-Phospho-D-glyceroyl phosphate + NADH + H+ (R01061, EC 1.2.1.12). Catalysed by glyceraldehyde 3-phosphate dehydrogenase (phosphorylating): gap (J1C67_10525).
- D-Glyceraldehyde 3-phosphate + D-Fructose 6-phosphate <=> D-Erythrose 4-phosphate + D-Xylulose 5-phosphate. D-Fructose 6-phosphate + D-Glyceraldehyde 3-phosphate <=> D-Erythrose 4-phosphate + D-Xylulose 5-phosphate (R01067, EC 2.2.1.1). Catalysed by transketolase: J1C67_07290, J1C67_07295, J1C67_07810, J1C67_07815, J1C67_07890, J1C67_07895, J1C67_10780, J1C67_10785.
- D-Glyceraldehyde 3-phosphate + Sedoheptulose 7-phosphate <=> D-Xylulose 5-phosphate + D-Ribose 5-phosphate. Sedoheptulose 7-phosphate + D-Glyceraldehyde 3-phosphate <=> D-Ribose 5-phosphate + D-Xylulose 5-phosphate (R01641, EC 2.2.1.1). Catalysed by transketolase: J1C67_07290, J1C67_07295, J1C67_07810, J1C67_07815, J1C67_07890, J1C67_07895, J1C67_10780, J1C67_10785.
- D-Ribose 5-phosphate <=> 5-Phospho-alpha-D-ribose 1-diphosphate. ATP + D-Ribose 5-phosphate <=> AMP + 5-Phospho-alpha-D-ribose 1-diphosphate (R01049, EC 2.7.6.1). Catalysed by ribose-phosphate pyrophosphokinase: J1C67_05290, J1C67_18135.
- D-Ribose 5-phosphate <=> D-Ribulose 5-phosphate (R01056, EC 5.3.1.6). Catalysed by ribose 5-phosphate isomerase B: rpiB (J1C67_03550).
- D-Glyceraldehyde 3-phosphate + Sedoheptulose 7-phosphate <=> D-Erythrose 4-phosphate + D-Fructose 6-phosphate. Sedoheptulose 7-phosphate + D-Glyceraldehyde 3-phosphate <=> D-Erythrose 4-phosphate + D-Fructose 6-phosphate (R08575, EC 2.2.1.2). Catalysed by transaldolase: fsa (J1C67_07820), fsa (J1C67_10790).
- D-Fructose 6-phosphate <=> D-Fructose 1,6-bisphosphate. D-Fructose 1,6-bisphosphate + H2O <=> D-Fructose 6-phosphate + Orthophosphate (R00762, EC 3.1.3.11). Catalysed by fructose-1,6-bisphosphatase III: J1C67_07715.
- D-Fructose 6-phosphate <=> D-Fructose 1,6-bisphosphate. Diphosphate + D-Fructose 6-phosphate <=> Orthophosphate + D-Fructose 1,6-bisphosphate (R00764, EC 2.7.1.90). Catalysed by ATP-dependent phosphofructokinase / diphosphate-dependent phosphofructokinase: J1C67_01195, J1C67_13320.
- Indole <=> L-Tryptophan. L-Serine + Indole <=> L-Tryptophan + H2O (R00674, EC 4.2.1.20). Catalysed by tryptophan synthase beta chain: trpB.
- S-Adenosyl-L-methionine <=> S-Adenosylmethioninamine. S-Adenosyl-L-methionine + H+ <=> S-Adenosylmethioninamine + CO2 (R00178, EC 4.1.1.50). Catalysed by S-adenosylmethionine decarboxylase: J1C67_16075.
- L-Arginine <=> Urea + L-Ornithine. L-Arginine + H2O <=> L-Ornithine + Urea (R00551, EC 3.5.3.1). Catalysed by arginase: rocF (J1C67_00350), rocF (J1C67_09830).
- L-Arginine <=> Agmatine. L-Arginine <=> Agmatine + CO2 (R00566, EC 4.1.1.19). Catalysed by arginine decarboxylase: J1C67_14280.
- Prephenate <=> 3-(4-Hydroxyphenyl)pyruvate. Prephenate + NAD+ <=> 3-(4-Hydroxyphenyl)pyruvate + CO2 + NADH + H+ (R01728, EC 1.3.1.12). Catalysed by prephenate dehydrogenase: J1C67_10190.
- Isocitrate <=> Oxalosuccinate. Isocitrate + NADP+ <=> Oxalosuccinate + NADPH + H+ (R01899, EC 1.1.1.42). Catalysed by isocitrate dehydrogenase: J1C67_12995.
- Oxalosuccinate <=> 2-Oxoglutarate. Oxalosuccinate <=> 2-Oxoglutarate + CO2 (R00268, EC 1.1.1.42). Catalysed by isocitrate dehydrogenase: J1C67_12995.
- (S)-Malate <=> Fumarate. (S)-Malate <=> Fumarate + H2O (R01082, EC 4.2.1.2). Catalysed by fumarate hydratase subunit alpha: J1C67_04625; fumarate hydratase subunit beta: J1C67_04620.
- D-Glucose 1-phosphate <=> alpha-D-Glucose 6-phosphate (R00959, EC 5.4.2.2). Catalysed by phosphoglucomutase: J1C67_14290.
- alpha-D-Glucose 6-phosphate <=> beta-D-Glucose 6-phosphate (R02739, EC 5.3.1.9). Catalysed by glucose-6-phosphate isomerase: J1C67_04000.
- D-Glucono-1,5-lactone 6-phosphate <=> 6-Phospho-D-gluconate. D-Glucono-1,5-lactone 6-phosphate + H2O <=> 6-Phospho-D-gluconate (R02035, EC 3.1.1.31). Catalysed by 6-phosphogluconolactonase: J1C67_02000.
- alpha-D-Glucose 6-phosphate <=> beta-D-Fructose 6-phosphate (R02740, EC 5.3.1.9). Catalysed by glucose-6-phosphate isomerase: J1C67_04000.
- alpha-D-Glucose 6-phosphate <=> D-Fructose 6-phosphate (R13199, EC 5.3.1.9). Catalysed by glucose-6-phosphate isomerase: J1C67_04000.
- D-Glucose 1-phosphate <=> D-Glucose 6-phosphate (R08639, EC 5.4.2.2). Catalysed by phosphoglucomutase: J1C67_14290.
- D-Glucose 6-phosphate <=> D-Glucose. ATP + D-Glucose <=> ADP + D-Glucose 6-phosphate (R00299, EC 2.7.1.2). Catalysed by glucokinase: J1C67_05980, J1C67_08810.
- D-Glucose 6-phosphate <=> D-Fructose 6-phosphate (R00771, EC 5.3.1.9). Catalysed by glucose-6-phosphate isomerase: J1C67_04000.
- Starch <=> D-Glucose 1-phosphate. Starch + Orthophosphate <=> Amylose + D-Glucose 1-phosphate (R02111, EC 2.4.1.1). Catalysed by glycogen phosphorylase: J1C67_06870, J1C67_06945, J1C67_10350; 4-alpha-glucanotransferase: malQ (J1C67_10345), malQ (J1C67_10360); pullulanase: pulA (J1C67_02310).
- Starch <=> Maltose + Dextrin. Starch <=> Dextrin + Maltose (R02112, EC 3.2.1.133). Catalysed by cyclomaltodextrinase / maltogenic alpha-amylase / neopullulanase: J1C67_02325, J1C67_06875, J1C67_06950, J1C67_07345.
- Maltodextrin <=> Maltose. Maltodextrin + H2O <=> Maltose (R11262, EC 3.2.1.133). Catalysed by cyclomaltodextrinase / maltogenic alpha-amylase / neopullulanase: J1C67_02325, J1C67_06875, J1C67_06950, J1C67_07345.
- L-Homoserine <=> O-Succinyl-L-homoserine. Succinyl-CoA + L-Homoserine <=> CoA + O-Succinyl-L-homoserine (R01777, EC 2.3.1.46). Catalysed by homoserine O-succinyltransferase/O-acetyltransferase: metA (J1C67_01985).
- O-Succinyl-L-homoserine <=> Succinate + L-Cystathionine. O-Succinyl-L-homoserine + L-Cysteine <=> L-Cystathionine + Succinate (R03260, EC 2.5.1.48). Catalysed by cystathionine gamma-synthase: J1C67_04440.
- L-Threonine <=> 2-Oxobutanoate. L-Threonine <=> 2-Oxobutanoate + Ammonia (R00996, EC 4.3.1.19). Catalysed by threonine dehydratase: J1C67_15115.
- Aminofructose 6-phosphate <=> Iminoerythrose 4-phosphate. Aminofructose 6-phosphate + D-Ribose 5-phosphate <=> Iminoerythrose 4-phosphate + Sedoheptulose 7-phosphate (R06590, EC 2.2.1.1). Catalysed by transketolase: J1C67_07290, J1C67_07295, J1C67_07810, J1C67_07815, J1C67_07890, J1C67_07895, J1C67_10780, J1C67_10785.
- AMP <=> ADP. ATP + AMP <=> 2 ADP (R00127, EC 2.7.4.3). Catalysed by adenylate kinase: J1C67_04720.
- IMP <=> 1-(5'-Phosphoribosyl)-5-formamido-4-imidazolecarboxamide. IMP + H2O <=> 1-(5'-Phosphoribosyl)-5-formamido-4-imidazolecarboxamide (R01127, EC 3.5.4.10). Catalysed by phosphoribosylaminoimidazolecarboxamide formyltransferase / IMP cyclohydrolase: purH (J1C67_00090).
- IMP <=> Xanthosine 5'-phosphate. IMP + NAD+ + H2O <=> Xanthosine 5'-phosphate + NADH + H+ (R01130, EC 1.1.1.205). Catalysed by IMP dehydrogenase: guaB (J1C67_04010).
- Xanthosine 5'-phosphate <=> Xanthine. Xanthosine 5'-phosphate + Diphosphate <=> Xanthine + 5-Phospho-alpha-D-ribose 1-diphosphate (R02142, EC 2.4.2.22, 2.4.2.8). Catalysed by hypoxanthine phosphoribosyltransferase: hpt (J1C67_05175), hpt (J1C67_13390); xanthine phosphoribosyltransferase: J1C67_05360.
- Xanthosine 5'-phosphate <=> Xanthosine. Xanthosine 5'-phosphate + H2O <=> Xanthosine + Orthophosphate (R02719, EC 3.1.3.5). Catalysed by 2',3'-cyclic-nucleotide 2'-phosphodiesterase / 3'-nucleotidase / 5'-nucleotidase: J1C67_01605.
- Xanthosine <=> Xanthine. Xanthosine + Orthophosphate <=> Xanthine + alpha-D-Ribose 1-phosphate (R02297, EC 2.4.2.1). Catalysed by purine-nucleoside phosphorylase: J1C67_05315, J1C67_11710, J1C67_18660; purine-nucleoside phosphorylase: deoD (J1C67_11120).
- L-Asparagine <=> L-Aspartate. ATP + L-Aspartate + Ammonia <=> AMP + Diphosphate + L-Asparagine (R00483, EC 6.3.1.1). Catalysed by aspartate--ammonia ligase: J1C67_00345.
- L-Asparagine <=> L-Aspartate. L-Asparagine + H2O <=> L-Aspartate + Ammonia (R00485, EC 3.5.1.1). Catalysed by L-asparaginase: J1C67_17425.
- L-Asparagine <=> L-Aspartate. ATP + L-Aspartate + L-Glutamine + H2O <=> AMP + Diphosphate + L-Asparagine + L-Glutamate (R00578, EC 6.3.5.4). Catalysed by asparagine synthase (glutamine-hydrolysing): asnB (J1C67_08675), J1C67_09840, asnB (J1C67_10825).
- (S)-Lactate <=> Pyruvate. (S)-Lactate + NAD+ <=> Pyruvate + NADH + H+ (R00703, EC 1.1.1.27). Catalysed by L-lactate dehydrogenase: J1C67_07015, J1C67_13115.
- Ethanol <=> Acetaldehyde. Ethanol + NAD+ <=> Acetaldehyde + NADH + H+ (R00754, EC 1.1.1.1). Catalysed by alcohol dehydrogenase: J1C67_13560; acetaldehyde dehydrogenase / alcohol dehydrogenase: adhE (J1C67_17650).
- 5-Phosphoribosylamine <=> 5-Phospho-alpha-D-ribose 1-diphosphate. 5-Phosphoribosylamine + Diphosphate + L-Glutamate <=> L-Glutamine + 5-Phospho-alpha-D-ribose 1-diphosphate + H2O (R01072, EC 2.4.2.14). Catalysed by amidophosphoribosyltransferase: J1C67_00105.
- L-Leucine <=> 4-Methyl-2-oxopentanoate. L-Leucine + 2-Oxoglutarate <=> 4-Methyl-2-oxopentanoate + L-Glutamate (R01090, EC 2.6.1.42). Catalysed by branched-chain amino acid aminotransferase: J1C67_01075, J1C67_01420.
- Butanoyl-CoA <=> Crotonoyl-CoA. Butanoyl-CoA + FAD <=> FADH2 + Crotonoyl-CoA (R01175, EC 1.3.8.1). Catalysed by butyryl-CoA dehydrogenase: J1C67_04160.
- alpha-D-Glucose <=> beta-D-Glucose (R01602, EC 5.1.3.3). Catalysed by aldose 1-epimerase: J1C67_08930.
- beta-D-Glucose <=> beta-D-Glucose 6-phosphate. ATP + beta-D-Glucose <=> ADP + beta-D-Glucose 6-phosphate (R01600, EC 2.7.1.2). Catalysed by glucokinase: J1C67_05980, J1C67_08810.
- Apo-[acyl-carrier protein] <=> Acyl-carrier protein. CoA + Apo-[acyl-carrier protein] <=> Adenosine 3',5'-bisphosphate + Acyl-carrier protein (R01625, EC 2.7.8.7). Catalysed by holo-[acyl-carrier protein] synthase: J1C67_07265.
- alpha-D-Glucose <=> alpha-D-Glucose 6-phosphate. ATP + alpha-D-Glucose <=> ADP + alpha-D-Glucose 6-phosphate (R01786, EC 2.7.1.2). Catalysed by glucokinase: J1C67_05980, J1C67_08810.
- N-Acetylornithine <=> N-Acetyl-L-glutamate 5-semialdehyde. N-Acetylornithine + 2-Oxoglutarate <=> N-Acetyl-L-glutamate 5-semialdehyde + L-Glutamate (R02283, EC 2.6.1.11). Catalysed by acetylornithine/N-succinyldiaminopimelate aminotransferase: J1C67_10235.
- Prunasin <=> Mandelonitrile. Prunasin + H2O <=> Mandelonitrile + D-Glucose (R02558, EC 3.2.1.21). Catalysed by beta-glucosidase: J1C67_11850.
- Prunasin <=> Amygdalin. Prunasin + D-Glucose <=> Amygdalin + H2O (R02985, EC 3.2.1.21). Catalysed by beta-glucosidase: J1C67_11850.
- (S)-3-Hydroxybutanoyl-CoA <=> Crotonoyl-CoA. (S)-3-Hydroxybutanoyl-CoA <=> Crotonoyl-CoA + H2O (R03026, EC 4.2.1.150). Catalysed by short-chain-enoyl-CoA hydratase: J1C67_04165.
- (S)-2-Methylbutanoyl-CoA <=> 2-Methylbut-2-enoyl-CoA. (S)-2-Methylbutanoyl-CoA + Acceptor <=> 2-Methylbut-2-enoyl-CoA + Reduced acceptor (R03172, EC 1.3.8.1). Catalysed by butyryl-CoA dehydrogenase: J1C67_04160.
- 5-Phosphoribosylamine <=> 5'-Phosphoribosylglycinamide. ATP + 5-Phosphoribosylamine + Glycine <=> ADP + Orthophosphate + 5'-Phosphoribosylglycinamide (R04144, EC 6.3.4.13). Catalysed by phosphoribosylamine---glycine ligase: purD (J1C67_00085).
- 5'-Phosphoribosylglycinamide <=> 5'-Phosphoribosyl-N-formylglycinamide. 10-Formyltetrahydrofolate + 5'-Phosphoribosylglycinamide <=> Tetrahydrofolate + 5'-Phosphoribosyl-N-formylglycinamide (R04325, EC 2.1.2.2). Catalysed by phosphoribosylglycinamide formyltransferase 1: J1C67_00095.
- 5'-Phosphoribosyl-N-formylglycinamide <=> 2-(Formamido)-N1-(5'-phosphoribosyl)acetamidine. ATP + 5'-Phosphoribosyl-N-formylglycinamide + L-Glutamine + H2O <=> ADP + Orthophosphate + 2-(Formamido)-N1-(5'-phosphoribosyl)acetamidine + L-Glutamate (R04463, EC 6.3.5.3). Catalysed by phosphoribosylformylglycinamidine synthase: J1C67_00120.
- 2-(Formamido)-N1-(5'-phosphoribosyl)acetamidine <=> Aminoimidazole ribotide. ATP + 2-(Formamido)-N1-(5'-phosphoribosyl)acetamidine <=> ADP + Orthophosphate + Aminoimidazole ribotide (R04208, EC 6.3.3.1). Catalysed by phosphoribosylformylglycinamidine cyclo-ligase: J1C67_00100.
- 5-Carboxyamino-1-(5-phospho-D-ribosyl)imidazole <=> 1-(5-Phospho-D-ribosyl)-5-amino-4-imidazolecarboxylate (R07405, EC 5.4.99.18). Catalysed by 5-(carboxyamino)imidazole ribonucleotide mutase: purE (J1C67_00115).
- 1-(5-Phospho-D-ribosyl)-5-amino-4-imidazolecarboxylate <=> 1-(5'-Phosphoribosyl)-5-amino-4-(N-succinocarboxamide)-imidazole. ATP + 1-(5-Phospho-D-ribosyl)-5-amino-4-imidazolecarboxylate + L-Aspartate <=> ADP + Orthophosphate + 1-(5'-Phosphoribosyl)-5-amino-4-(N-succinocarboxamide)-imidazole (R04591, EC 6.3.2.6). Catalysed by phosphoribosylaminoimidazole-succinocarboxamide synthase: J1C67_00110.
- 1-(5'-Phosphoribosyl)-5-amino-4-(N-succinocarboxamide)-imidazole <=> 1-(5'-Phosphoribosyl)-5-amino-4-imidazolecarboxamide. 1-(5'-Phosphoribosyl)-5-amino-4-(N-succinocarboxamide)-imidazole <=> Fumarate + 1-(5'-Phosphoribosyl)-5-amino-4-imidazolecarboxamide (R04559, EC 4.3.2.2). Catalysed by adenylosuccinate lyase: J1C67_17005.
- 1-(5'-Phosphoribosyl)-5-amino-4-imidazolecarboxamide <=> 1-(5'-Phosphoribosyl)-5-formamido-4-imidazolecarboxamide. 10-Formyltetrahydrofolate + 1-(5'-Phosphoribosyl)-5-amino-4-imidazolecarboxamide <=> Tetrahydrofolate + 1-(5'-Phosphoribosyl)-5-formamido-4-imidazolecarboxamide (R04560, EC 2.1.2.3). Catalysed by phosphoribosylaminoimidazolecarboxamide formyltransferase / IMP cyclohydrolase: purH.
- Links Sinigrin and Sinigrin-6-phosphate. Sinigrin + Protein N(pi)-phospho-L-histidine <=> Sinigrin-6-phosphate + Protein histidine (R13791, EC 2.7.1.-). Catalysed by beta-glucoside PTS system EIICBA component: J1C67_11825.
- UDP-glucose <=> D-Glucose 1-phosphate. UTP + D-Glucose 1-phosphate <=> Diphosphate + UDP-glucose (R00289, EC 2.7.7.9). Catalysed by UTP--glucose-1-phosphate uridylyltransferase: galU (J1C67_09695), galU (J1C67_09910).
- D-Fructose <=> D-Fructose 6-phosphate. ATP + D-Fructose <=> ADP + D-Fructose 6-phosphate (R00760, EC 2.7.1.4). Catalysed by fructokinase: J1C67_16190.
- Sucrose <=> D-Fructose. Sucrose + H2O <=> D-Fructose + D-Glucose (R00801, EC 3.2.1.20). Catalysed by alpha-glucosidase: J1C67_02320, J1C67_08335.
- Sinigrin-6-phosphate + H2O <=> Allyl isothiocyanate + Sulfate + D-Glucose 6-phosphate (R13792, EC 3.2.1.86). Catalysed by 6-phospho-beta-glucosidase: J1C67_08510, J1C67_08530, J1C67_08805, ascB (J1C67_11830).

Other genes on the map
- J1C67_00500: pyruvate, phosphate dikinase [K01006; EC 2.7.9.1]
- plsX (J1C67_17275): phosphate acyltransferase PlsX [K03621; EC 2.3.1.274]

The pathway described above: Biosynthesis of secondary metabolites - Clostridium gasigenes
KEGG pathway cgas01110

Modules complete in this genome
- Lysine biosynthesis, DAP aminotransferase pathway, aspartate => lysine (M00527)
- Valine/isoleucine biosynthesis, pyruvate => valine / 2-oxobutanoate => isoleucine (M00019)
- Cysteine biosynthesis, serine => cysteine (M00021)
- Riboflavin biosynthesis, plants and bacteria, GTP => riboflavin/FMN/FAD (M00125)
- Histidine biosynthesis, PRPP => histidine (M00026)
- Pantothenate biosynthesis, valine/L-aspartate => pantothenate (M00119)
- Threonine biosynthesis, aspartate => homoserine => threonine (M00018)
- Leucine biosynthesis, 2-oxoisovalerate => 2-oxoisocaproate (M00432)
- dTDP-L-Rha biosynthesis, Glc-1P => dTDP-L-Rha (M00793)
